Pathway: Base excision repair - Shewanella sp. ANA-3
KEGG pathway shn03410
Organism: Shewanella sp. ANA-3 (Prokaryotes > Bacteria > other Gammaproteobacteria > Shewanella)
Derived from the reference map by orthology, which does not show that the pathway is active here.
Class: Genetic Information Processing > Replication and repair

Genes:
* Shewana3_2174: DNA-(apurinic or apyrimidinic site) lyase / endonuclease III [K10773; EC 3.2.2.-, 4.2.99.18]
* Shewana3_3221: Uracil-DNA glycosylase [K03648; EC 3.2.2.27]
* Shewana3_1181: A/G-specific DNA-adenine glycosylase [K03575; EC 3.2.2.31]
* Shewana3_4084: Formamidopyrimidine-DNA glycosylase / DNA-(apurinic or apyrimidinic site) lyase [K10563; EC 3.2.2.23, 4.2.99.18]
* Shewana3_1420: Transcriptional regulator Ada / DNA-O6-methylguanine--protein-cysteine S-methyltransferase / DNA-3-methyladenine glycosylase II [K13529; EC 3.2.2.21]
* Shewana3_0018: DNA-3-methyladenine glycosylase I [K01246; EC 3.2.2.20]
* Shewana3_1503: Exodeoxyribonuclease III [K01142; EC 3.1.11.2]
* Shewana3_4109: DNA polymerase I [K02335; EC 2.7.7.7]
* Shewana3_3329: single-stranded-DNA-specific exonuclease RecJ [K07462; EC 3.1.-.-]
* Shewana3_1569: DNA ligase, NAD-dependent [K01972; EC 6.5.1.2]
